Quorum sensing - Cutibacterium acnes KCOM 1861 (= ChDC B594)
KEGG pathway cacn02024
Organism: Cutibacterium acnes KCOM 1861 (= ChDC B594) (Prokaryotes > Bacteria > Actinomycetota > Cutibacterium)
Projected from a reference pathway through KEGG orthologs, so not all of it need apply to this organism.
Class: Cellular Processes > Cellular community - prokaryotes

Interactions and regulation (reference wiring, genes placed by orthology)
- Key: -> activation, -| inhibition, => induced expression, =| repressed expression, --- binding, -+- dissociation, ..> indirect effect, -/- lost interaction, ... state change.
- RN83_02740 [luxS] is linked to R-THMF (relation type not given)

Genes
- RN83_02740: S-ribosylhomocysteine lyase [K07173; EC 4.4.1.21]
- RN83_04190: phospho-2-dehydro-3-deoxyheptonate aldolase [K01626; EC 2.5.1.54]
- RN83_01035: Fis family transcriptional regulator [K07667]
- RN83_01330: amino acid permease [K20265]
- RN83_08435: AMP-dependent synthetase [K01897; EC 6.2.1.3]
- RN83_11480: long-chain fatty acid--CoA ligase [K01897; EC 6.2.1.3]
- RN83_01595: transcriptional regulator [K10914]
- RN83_09085: bifunctional diaminohydroxyphosphoribosylaminopyrimidine deaminase/5-amino-6-(5-phosphoribosylamino)uracil reductase [K11752; EC 3.5.4.26, 1.1.1.193]
- RN83_11005: peptide ABC transporter substrate-binding protein [K15580]
- RN83_11010: ABC transporter permease [K15581]
- RN83_11015: peptide ABC transporter permease [K15582]
- RN83_06770: ABC transporter substrate-binding protein [K02035]
- RN83_06765: ABC transporter permease [K02033]
- RN83_06760: peptide ABC transporter permease [K02034]
- RN83_06755: ABC transporter ATP-binding protein [K02031]
- RN83_06750: peptide ABC transporter ATP-binding protein [K02032]
- RN83_00395: preprotein translocase YidC [K03217]
- RN83_03560: serine protease [K14645; EC 3.4.21.-]
- RN83_09735: preprotein translocase subunit SecE [K03073]
- RN83_04635: preprotein translocase subunit SecG [K03075]
- RN83_09470: preprotein translocase subunit SecY [K03076]
- RN83_06175: preprotein translocase subunit YajC [K03210]
- RN83_07035: preprotein translocase subunit SecA [K03070; EC 7.4.2.8]
- RN83_07690: signal recognition particle-docking protein FtsY [K03110]
- RN83_07680: signal recognition particle [K03106; EC 3.6.5.4]
